Path2Models BMID000000140555: Limonene and pinene degradation
Organism: Brucella melitensis (strain M5-90)
3 reactions and 4 genes.
The model assigns no subsystems; reactions are grouped by the KEGG pathway of their KEGG reaction, so a group may be only a fragment of its pathway. Arrows are two-way because the pipeline did not curate directions.

reaction | equation | compartment | EC | gene rule | PMID
Aldehyde:NAD+ oxidoreductase | H2O + perillyl aldehyde + NAD(+) <=> 2 H(+) + NADH(2-) + perillate | intracellular | 1.2.1.3 | BM590_A0217 or BM590_B0872 | -
trans-2-Methyl-5-isopropylhexa-2,5-dienoyl-CoA hydro-lyase | 3-Hydroxy-2,6-dimethyl-5-methylene-heptanoyl-CoA <=> trans-2-Methyl-5-isopropylhexa-2,5-dienoyl-CoA + H2O | intracellular | 4.2.1.17 | BM590_A2172 or BM590_B0759 | -
cis-2-Methyl-5-isopropylhexa-2,5-dienoyl-CoA hydro-lyase | 3-Hydroxy-2,6-dimethyl-5-methylene-heptanoyl-CoA <=> cis-2-Methyl-5-isopropylhexa-2,5-dienoyl-CoA + H2O | intracellular | 4.2.1.17 | BM590_A2172 or BM590_B0759 | -

Genes: BM590_A0217, BM590_B0872, BM590_A2172, BM590_B0759